One subsystem of b2276_del (aarthi31/MetQuest-OLD), a genome-scale metabolic model of Escherichia coli str. K-12 substr. MG1655: 8 reactions and 8 genes.
The model file names no subsystems; reactions are grouped by the subsystem or pathway that their identifiers have in BiGG, VMH, KEGG or MetaCyc, so a group may be only a fragment of its pathway.

1. Aminoacetoneoxygen oxidoreductase deaminating flavin containing, EC 1.4.3.21, 1.4.3.4, 1.4.3.6
   Aminoacetone + H2O + O2 -> Hydrogen peroxide + Methylglyoxal + Ammonium  (cytosol)

2. aldose reductase methylglyoxal, EC 1.1.1, 1.1.1.-
   H + Methylglyoxal + Nicotinamide adenine dinucleotide phosphate reduced -> Acetol + Nicotinamide adenine dinucleotide phosphate  (cytosol)
   Genes: dkgA [b3012] or dkgB [b0207] or yeaE [b1781] or gpr [b3001]

3. glyoxalase III, EC 4.2.1.130
   H2O + Methylglyoxal -> H + D Lactate  (cytosol)

4. D LactaldehydeNAD 1 oxidoreductase, EC 1.1.1.78, 1.1.1.79
   H + Methylglyoxal + Nicotinamide adenine dinucleotide reduced -> D Lactaldehyde + Nicotinamide adenine dinucleotide  (cytosol)
   Genes: gldA [b3945]

5. lacaldehyde reductase R propane 1 2 diol forming, EC 1.1.1.77
   H + D Lactaldehyde + Nicotinamide adenine dinucleotide reduced <-> R Propane 1 2 diol + Nicotinamide adenine dinucleotide  (cytosol)

6. lactoylglutathione lyase, EC 4.4.1.5
   Reduced glutathione + Methylglyoxal -> R S Lactoylglutathione  (cytosol)
   Genes: gloA [b1651]

7. hydroxyacylglutathione hydrolase, EC 3.1.2.6
   H2O + R S Lactoylglutathione -> Reduced glutathione + H + D Lactate  (cytosol)
   Genes: gloB [b0212]

8. methylglyoxal synthase, EC 4.2.3.3
   Dihydroxyacetone phosphate -> Methylglyoxal + Phosphate  (cytosol)
   Genes: mgsA [b0963]

Subsystem: Methylglyoxal Metabolism